AGORA2 Streptococcus pneumoniae MNZ41: Thiamine metabolism
Organism: Streptococcus pneumoniae MNZ41
9 reactions and 13 genes.

- Adenylyl-[ThiS protein] + S-sulfanylcysteine-[IscS protein] + Nicotinamide adenine dinucleotide phosphate - reduced ⇌ AMP + HS-[IscS protein] + Nicotinamide adenine dinucleotide phosphate + Thiocarboxy-[ThiS protein] in the cytosol. tRNA uracil 4-sulfurtransferase, encoded by 1315310.3.1431_15.peg.
- ATP + L-cysteine + 1-deoxy-D-xylulose 5-phosphate + L-tyrosine → 4-Hydroxy-benzyl alcohol + 4-Methyl-5-(2-phosphoethyl)-thiazole + L-alanine + AMP + Carbon dioxide + Water + proton + Diphosphate in the cytosol. thiazole phosphate synthesis, encoded by SP6UMMC_RS0108160 and unknown genes and SP6UMMC_RS0110045 and unknown genes.
- 2-Methyl-4-amino-5-hydroxymethylpyrimidine diphosphate + 4-Methyl-5-(2-phosphoethyl)-thiazole + proton → Diphosphate + Thiamin monophosphate in the cytosol. thiamine-phosphate diphosphorylase (EC 2.5.1.3), encoded by SP6UMMC_RS0101735 or SP6UMMC_RS0101770.
- 2-Methyl-4-amino-5-hydroxymethylpyrimidine diphosphate + 4-Methyl-5-[2-(phosphonooxy)ethyl]-1,3-thiazole-2-carboxylate + 2 proton ⇌ Carbon dioxide + Diphosphate + Thiamin monophosphate in the cytosol. Thiamine-phosphate diphosphorylase, encoded by 1315310.3.338_5.peg or 1315310.3.345_5.peg.
- ATP + Thiamin → AMP + proton + Thiamine diphosphate in the cytosol. Thiamin Pyrophosphokinase (Ec 2.7.6.2), encoded by SP6UMMC_RS0104305.
- Water + Thiamin → 4-Amino-5-hydroxymethyl-2-methylpyrimidine + 4-Methyl-5-(2-hydroxyethyl)-thiazole + proton in the cytosol. thiaminase (EC 3.5.99.2), encoded by SP6UMMC_RS0101755.
- 4-Amino-5-hydroxymethyl-2-methylpyrimidine + ATP → 4-Amino-2-methyl-5-phosphomethylpyrimidine + ADP + proton in the cytosol. hydroxymethylpyrimidine kinase (ATP) (EC 2.7.1.49), encoded by SP6UMMC_RS0101775.
- 4-Amino-2-methyl-5-phosphomethylpyrimidine + ATP → 2-Methyl-4-amino-5-hydroxymethylpyrimidine diphosphate + ADP in the cytosol. phosphomethylpyrimidine kinase (EC 2.7.4.7), encoded by 1315310.3.346_18.peg.
- 4-Methyl-5-(2-hydroxyethyl)-thiazole + ATP → 4-Methyl-5-(2-phosphoethyl)-thiazole + ADP + proton in the cytosol. hydroxyethylthiazole kinase (EC 2.7.1.50), encoded by SP6UMMC_RS0101730 or SP6UMMC_RS0101765.